Anaplerotic Reactions in an organism or community that the file does not name
Subsystem of E. coli iJR904 (bioasp/meneco-pp), a genome-scale metabolic model of an organism or community that the file does not name. It holds 7 reactions.
The model file names no subsystems; reactions are grouped by the subsystem or pathway that their identifiers have in BiGG, VMH, KEGG or MetaCyc, so a group may be only a fragment of its pathway.

1. Isocitrate lyase, EC 4.1.3.1
   Isocitrate → Succinate + Glyoxylate  (cytosol)

2. Malic enzyme (NAD), EC 1.1.1.38, 1.1.1.39
   mal-L + NAD+ → Pyruvate + CO2 + NADH  (cytosol)

3. Malic enzyme (NADP), EC 1.1.1.40
   mal-L + NADP+ → Pyruvate + CO2 + NADPH  (cytosol)

4. Inorganic diphosphatase, EC 3.6.1.1
   H2O + Diphosphate → H+ + 2 Phosphate  (cytosol)

5. Inorganic triphosphatase, EC 3.6.1.25
   H2O + Inorganic triphosphate → H+ + Diphosphate + Phosphate  (cytosol)

6. Phosphoenolpyruvate carboxylase, EC 4.1.1.31
   CO2 + H2O + Phosphoenolpyruvate → H+ + Phosphate + Oxaloacetate  (cytosol)

7. Phosphoenolpyruvate carboxykinase, EC 4.1.1.49
   ATP C10H12N5O13P3 + Oxaloacetate → CO2 + ADP C10H12N5O10P2 + Phosphoenolpyruvate  (cytosol)